One subsystem of 1283.980 (emmamglass/PATHGENN), a genome-scale metabolic model of Staphylococcus haemolyticus: 3 reactions and 4 genes.
The model file names no subsystems; reactions are grouped by the subsystem or pathway that their identifiers have in BiGG, VMH, KEGG or MetaCyc, so a group may be only a fragment of its pathway.
Identifiers like sha:SH1811 are KEGG genes, often of other species, which seem to stand in for this genome's matching genes.

- L-Glutamate ⇌ D-Glutamate in the cytosol. Glutamate Racemase (EC 5.1.1.3), encoded by sha:SH1811.
- UDP-N-acetylmuramoyl-L-alanine + ATP + D-Glutamate → UDP-N-acetylmuramoyl-L-alanyl-D-glutamate + ADP + Phosphate + H+ in the cytosol. UDP-N-acetylmuramoyl-L-alanine:D-glutamate ligase(ADP-forming) (EC 6.3.2.9), encoded by sha:SH1732.
- ATP + L-Alanine + UDP-MurNAc → UDP-N-acetylmuramoyl-L-alanine + ADP + Phosphate + H+ in the cytosol. UDP-N-acetylmuramate:L-alanine ligase (ADP-forming) (EC 6.3.2.8), encoded by metz:METMT2_0819 or sha:SH1182.

Genes: sha:SH1811, metz:METMT2_0819, sha:SH1182, sha:SH1732

Subsystem: D-Glutamine and D-glutamate metabolism